One subsystem of Path2Models BMID000000142455, a genome-scale metabolic model of Candidatus Kinetoplastibacterium crithidii (ex Angomonas deanei ATCC 30255): 5 reactions and 7 genes.
The model assigns no subsystems; reactions are grouped by the KEGG pathway of their KEGG reaction, so a group may be only a fragment of its pathway. Arrows are two-way because the pipeline did not curate directions.

1. R03898, EC 4.2.1.35
   H2O + citraconate(2-) <=> D-erythro-3-methylmalate(2-)  (intracellular)
   Genes: CKCE_0407 or CKCE_0408

2. (2R,3S)-3-methylmalate:NAD+ oxidoreductase, EC 1.1.1.85, 1.1.1.n5
   NADH(2-) + CO(2) + 2-oxobutanoate <=> D-erythro-3-methylmalate(2-) + NAD(+)  (intracellular)
   Genes: CKCE_0406

3. (R)-2-Methylmalate hydro-lyase, EC 4.2.1.35
   H2O + citraconate(2-) <=> D-citramalate(2-)  (intracellular)
   Genes: CKCE_0407 or CKCE_0408

4. pyruvate:pyruvate acetaldehydetransferase (decarboxylating), EC 2.2.1.6, 4.1.3.18
   H(+) + 2 pyruvate <=> CO(2) + 2-acetyllactate  (intracellular)
   Genes: CKCE_0101 or CKCE_0102

5. Itaconate:CoA ligase (ADP-forming), EC 6.2.1.5
   CoA + itaconate(2-) + ATP <=> itaconyl-CoA(5-) + ADP + phosphate  (intracellular)
   Genes: CKCE_0418 or CKCE_0419

Subsystem: C5-Branched dibasic acid metabolism